output_orthofinder_from_CFT073 (PaulineGHG/aucomana): biotin biosynthesis from 8-amino-7-oxononanoate III
Organism: an organism or community that the file does not name
3 reactions and 3 genes.

- (7R,8S)-8-amino-7-(carboxyamino)nonanoate + ATP => dethiobiotin + phosphate + ADP + H+ in the cytosol. Putative dethiobiotin synthetase, encoded by (EC042_0861) or (EC042_1741).
- S-adenosyl-L-methionine + a sulfurated + dethiobiotin + 2 a reduced [2Fe-2S] ferredoxin + H+ => an unsulfurated + 4,5-secobiotin + 5'-deoxyadenosine + L-methionine + 2 an oxidized [2Fe-2S] ferredoxin in the cytosol. Biotin synthase, encoded by EC042_0858.
- S-adenosyl-L-methionine + 4,5-secobiotin => biotin + 5'-deoxyadenosine + L-methionine + H+ in the cytosol. Biotin synthase, encoded by EC042_0858.

Genes: EC042_0858, EC042_0861, EC042_1741